AGORA2 Escherichia coli ATCC 700728: Lysine metabolism
Organism: Escherichia coli ATCC 700728
21 reactions and 22 genes.

1. Lysine biosynthesis AAA pathway 2/AcetylCoA to Lysine (ACCOALYS2)
   N2-Acetyl-L-aminoadipyl-delta-phosphate + Nicotinamide adenine dinucleotide phosphate - reduced → N2-Acetyl-L-aminoadipate semialdehyde + Nicotinamide adenine dinucleotide phosphate + hydrogenphosphate  (cytosol)
   Genes: WP_000799956.1 or BC33_RS05350
   MetaNetX MNXR22677

2. N2-(D-1-carboxylethyl)-L-lysine:NADP+ oxidoreductase (L-lysine-forming) (CELYSOR)
   Water + Lysopine + Nicotinamide adenine dinucleotide phosphate ⇌ proton + L-lysine + Nicotinamide adenine dinucleotide phosphate - reduced + Pyruvate  (cytosol)
   Genes: BC33_RS20785 or WP_001301911.1

3. Lysine 2,3-aminomutase (EC 5.4.3.2) (LYSAM)
   L-lysine ⇌ (3S)-3,6-Diaminohexanoate  (cytosol)
   Genes: BC33_RS01245
   MetaNetX MNXR3345

4. lysine decarboxylase (LYSDC), EC 4.1.1.18
   proton + L-lysine → 1,5-Diaminopentane + Carbon dioxide  (cytosol)
   Genes: (WP_032245423.1 or WP_000978640.1) or BC33_RS01320 or BC33_RS21985
   MetaNetX MNXR3346

5. Cadaverine aminotranferase (DAPAT)
   1,5-Diaminopentane + 2-Oxoglutarate → L-glutamate + Water + proton + Piperideine  (cytosol)

6. 5-aminopentanoate:2-oxoglutarate aminotransferase (APTNAT), EC 2.6.1.48
   5-Aminopentanoate + 2-Oxoglutarate ⇌ L-glutamate + 5-Oxopentanoate  (cytosol)
   MetaNetX MNXR30727

7. succinyldiaminopimelate transaminase (SDPTA), EC 2.6.1.17
   2-Oxoglutarate + N-Succinyl-LL-2,6-diaminoheptanedioate ⇌ L-glutamate + N-Succinyl-2-L-amino-6-oxoheptanedioate  (cytosol)
   Genes: 1051353.3.3868_8.peg
   MetaNetX MNXR32377

8. glutarate-semialdehyde:NAD+ oxidoreductase (OXPTNDH), EC 1.2.1.20
   Water + Nicotinamide adenine dinucleotide + 5-Oxopentanoate ⇌ Glutarate + 2 proton + Nicotinamide adenine dinucleotide - reduced  (cytosol)
   MetaNetX MNXR4009

9. glutaryl-CoA synthetase (GLCOAS), EC 6.2.1.6
   ATP + Coenzyme A + Glutarate → ADP + glutaryl-CoA(5-) + hydrogenphosphate  (cytosol)

10. Piperideine dehydrogenase (PPRDNDH), EC 1.5.1
   2 Water + Nicotinamide adenine dinucleotide + Piperideine → 5-Aminopentanoate + proton + Nicotinamide adenine dinucleotide - reduced  (cytosol)

11. Lysine racemase (LYSR)
   L-lysine ⇌ D-lysine  (cytosol)
   Genes: BC33_RS10240 or BC33_RS03030

12. D-2,6-Diaminohexanoic acid 5,6-aminomutase (DAHAM)
   D-lysine ⇌ 2,5-Diaminohexanoate  (cytosol)
   Genes: WP_000045277.1

13. 4-hydroxy-tetrahydrodipicolinate synthase (4HTHDS)
   L-Aspartate 4-semialdehyde + Pyruvate ⇌ 4-hydroxy-tetrahydrodipicolinate + Water + proton  (cytosol)
   Genes: 1051353.3.2978.peg

14. 4-hydroxy-tetrahydrodipicolinate reductase (4HTHDR)
   4-hydroxy-tetrahydrodipicolinate + proton + Nicotinamide adenine dinucleotide - reduced ⇌ Water + Nicotinamide adenine dinucleotide + 2,3,4,5-Tetrahydrodipicolinate  (cytosol)
   Genes: 1051353.3.81.peg

15. tetrahydrodipicolinate succinylase (THDPS), EC 2.3.1.117
   Water + Succinyl-CoA + 2,3,4,5-Tetrahydrodipicolinate → Coenzyme A + N-Succinyl-2-L-amino-6-oxoheptanedioate  (cytosol)
   Genes: 1051353.3.220.peg
   MetaNetX MNXR5036

16. N-acetyl-L,L-diaminopimelate deacetylase (DAPDA), EC 3.5.1.47
   Water + N6-Acetyl-LL-2,6-diaminoheptanedioate ⇌ LL-2,6-Diaminoheptanedioate + Acetate  (cytosol)
   Genes: 1051353.3.4421_17.peg
   MetaNetX MNXR6536

17. diaminopimelate epimerase (DAPE), EC 5.1.1.7
   LL-2,6-Diaminoheptanedioate ⇌ meso-2,6-Diaminoheptanedioate  (cytosol)
   Genes: WP_001160654.1 or BC33_RS03195
   MetaNetX MNXR1432

18. diaminopimelate decarboxylase (DAPDC), EC 4.1.1.20
   meso-2,6-Diaminoheptanedioate + proton → Carbon dioxide + L-lysine  (cytosol)
   Genes: 1051353.3.2671_21.peg
   MetaNetX MNXR1430

19. HMR 6975 (HMR_6975), EC 2.1.1.43
   S-Adenosyl-L-methionine + Peptidyl-L-lysine → Protein N6-Methyl-L-Lysine + S-Adenosyl-L-homocysteine  (cytosol)
   Genes: BC33_RS10770
   Rhea 51739; KEGG R03875

20. S-Adenosyl-L-Methionine:Cytochrome-C-L-Lysine N6-Methyltransferase (HMR_6976), EC 2.1.1.43
   Protein N6-Methyl-L-Lysine + S-Adenosyl-L-methionine → Protein N6,N6-dimethyl-L-lysine + S-Adenosyl-L-homocysteine  (cytosol)
   Genes: BC33_RS10770
   Rhea 54199; KEGG R04866

21. succinyl-diaminopimelate desuccinylase (SDPDS), EC 3.5.1.18
   Water + N-Succinyl-LL-2,6-diaminoheptanedioate → LL-2,6-Diaminoheptanedioate + Succinate  (cytosol)
   Genes: 1051353.3.2971.peg
   MetaNetX MNXR4792

Genes: 1051353.3.81.peg, 1051353.3.2978.peg, WP_000799956.1, BC33_RS05350, BC33_RS20785, WP_001301911.1, WP_000045277.1, 1051353.3.4421_17.peg, 1051353.3.2671_21.peg, WP_001160654.1, BC33_RS03195, BC33_RS10770, BC33_RS01245, WP_032245423.1, WP_000978640.1, BC33_RS01320, BC33_RS21985, BC33_RS10240, BC33_RS03030, 1051353.3.2971.peg, 1051353.3.3868_8.peg, 1051353.3.220.peg